Metabolic pathways - Chelonia mydas (green sea turtle) (part 4 of 13)
KEGG pathway cmy01100
Organism: Chelonia mydas (green sea turtle) (Eukaryotes > Animals > Reptiles > Testudines)
Derived from the reference map by orthology, which does not show that the pathway is active here.

[Pyrimidine ribonucleotide biosynthesis, UMP => UDP/UTP,CDP/CTP (module M00052, complete in this genome)]
(4) CTP <=> CDP. ATP + CDP <=> ADP + CTP (R00570, EC 2.7.4.6). Catalysed by nucleoside-diphosphate kinase: NME4, 102930643, 102931021, NME6, NME3, NME7; adenylate/nucleoside-diphosphate kinase: AK9.

[C1-unit interconversion, eukaryotes (module M00141, complete in this genome)]
(1) Tetrahydrofolate <=> 5,10-Methylenetetrahydrofolate. 5,10-Methylenetetrahydrofolate + Glycine + H2O <=> Tetrahydrofolate + L-Serine (R00945, EC 2.1.2.1). Catalysed by glycine hydroxymethyltransferase: SHMT1 (102942517), SHMT2 (114021057).
(2) 5,10-Methylenetetrahydrofolate <=> 5,10-Methenyltetrahydrofolate. 5,10-Methylenetetrahydrofolate + NADP+ <=> 5,10-Methenyltetrahydrofolate + NADPH (R01220, EC 1.5.1.5). Catalysed by methylenetetrahydrofolate dehydrogenase (NADP+) / methenyltetrahydrofolate cyclohydrolase / formyltetrahydrofolate synthetase: MTHFD1 (102943369). Alternatively: 5,10-Methylenetetrahydrofolate + NAD+ <=> 5,10-Methenyltetrahydrofolate + NADH (R01218, EC 1.5.1.15). Catalysed by methylenetetrahydrofolate dehydrogenase(NAD+) / 5,10-methenyltetrahydrofolate cyclohydrolase: MTHFD2 (102929848), MTHFD2L (102931470).
(3) 5,10-Methenyltetrahydrofolate <=> 10-Formyltetrahydrofolate. 5,10-Methenyltetrahydrofolate + H2O <=> 10-Formyltetrahydrofolate + H+ (R01655, EC 3.5.4.9). Catalysed by methylenetetrahydrofolate dehydrogenase (NADP+) / methenyltetrahydrofolate cyclohydrolase / formyltetrahydrofolate synthetase: MTHFD1; methylenetetrahydrofolate dehydrogenase(NAD+) / 5,10-methenyltetrahydrofolate cyclohydrolase: MTHFD2, MTHFD2L.
(4) 10-Formyltetrahydrofolate <=> Tetrahydrofolate. Tetrahydrofolate + Formate + ATP <=> ADP + Orthophosphate + 10-Formyltetrahydrofolate (R00943, EC 6.3.4.3). Catalysed by methylenetetrahydrofolate dehydrogenase (NADP+) / methenyltetrahydrofolate cyclohydrolase / formyltetrahydrofolate synthetase: MTHFD1; monofunctional C1-tetrahydrofolate synthase, mitochondrial: MTHFD1L (102934023).

[Catecholamine biosynthesis, tyrosine => dopamine => noradrenaline => adrenaline (module M00042, complete in this genome)]
(1) L-Tyrosine <=> 3,4-Dihydroxy-L-phenylalanine. L-Tyrosine + Oxygen <=> 3,4-Dihydroxy-L-phenylalanine + H2O (R00731, EC 1.14.18.1). Catalysed by tyrosinase: TYR (102935011). Alternatively: Tetrahydrobiopterin + L-Tyrosine + Oxygen <=> 3,4-Dihydroxy-L-phenylalanine + Dihydrobiopterin + H2O (R01815, EC 1.14.16.2). Catalysed by tyrosine 3-monooxygenase: TH (102935321), 102941678.
(2) 3,4-Dihydroxy-L-phenylalanine <=> Dopamine. 3,4-Dihydroxy-L-phenylalanine <=> Dopamine + CO2 (R02080, EC 4.1.1.28). Catalysed by aromatic-L-amino-acid/L-tryptophan decarboxylase: DDC (102937578).
(3) Dopamine <=> L-Noradrenaline. Dopamine + 2 Ascorbate + Oxygen <=> L-Noradrenaline + 2 Monodehydroascorbate + H2O (R02535, EC 1.14.17.1). Catalysed by dopamine beta-monooxygenase: DBH (102935981).
(4) L-Noradrenaline <=> L-Adrenaline. S-Adenosyl-L-methionine + L-Noradrenaline <=> S-Adenosyl-L-homocysteine + L-Adrenaline (R02533, EC 2.1.1.28). Catalysed by phenylethanolamine N-methyltransferase: PNMT (102946470).

[Coenzyme A biosynthesis, pantothenate => CoA (module M00120, complete in this genome)]
(1) Pantothenate <=> D-4'-Phosphopantothenate. ATP + Pantothenate <=> ADP + D-4'-Phosphopantothenate (R03018, EC 2.7.1.33). Catalysed by type II pantothenate kinase: PANK2 (102936382), PANK1 (102938589), PANK3 (114022306).
(2) D-4'-Phosphopantothenate <=> (R)-4'-Phosphopantothenoyl-L-cysteine. ATP + D-4'-Phosphopantothenate + L-Cysteine <=> AMP + Diphosphate + (R)-4'-Phosphopantothenoyl-L-cysteine (R04230, EC 6.3.2.51). Catalysed by phosphopantothenate---cysteine ligase (ATP): PPCS (102947115).
(3) (R)-4'-Phosphopantothenoyl-L-cysteine <=> Pantetheine 4'-phosphate. (R)-4'-Phosphopantothenoyl-L-cysteine <=> Pantetheine 4'-phosphate + CO2 (R03269, EC 4.1.1.36). Catalysed by phosphopantothenoylcysteine decarboxylase: PPCDC (102938776).
(4) Pantetheine 4'-phosphate <=> Dephospho-CoA. ATP + Pantetheine 4'-phosphate <=> Diphosphate + Dephospho-CoA (R03035, EC 2.7.7.3). Catalysed by phosphopantetheine adenylyltransferase / dephospho-CoA kinase: COASY (102934092).
(5) Dephospho-CoA <=> CoA. ATP + Dephospho-CoA <=> ADP + CoA (R00130, EC 2.7.1.24). Catalysed by phosphopantetheine adenylyltransferase / dephospho-CoA kinase: COASY.

[Sphingosine biosynthesis (module M00099, complete in this genome)]
(1) Palmitoyl-CoA <=> 3-Dehydrosphinganine. Palmitoyl-CoA + L-Serine <=> 3-Dehydrosphinganine + CoA + CO2 (R01281, EC 2.3.1.50). Catalysed by serine palmitoyltransferase: SPTLC1 (102940812), SPTLC2 (102945751), SPTLC3 (102946340).
(2) 3-Dehydrosphinganine <=> Sphinganine. Sphinganine + NADP+ <=> 3-Dehydrosphinganine + NADPH + H+ (R02978, EC 1.1.1.102). Catalysed by 3-dehydrosphinganine reductase: KDSR (102947584).
(3) Sphinganine <=> Dihydroceramide. Acyl-CoA + Sphinganine <=> CoA + Dihydroceramide (R06517, EC 2.3.1.291, 2.3.1.297, 2.3.1.298, 2.3.1.299). Catalysed by sphingoid base N-stearoyltransferase: CERS1 (102935204); sphingoid base N-palmitoyltransferase: CERS6 (102935736), CERS5 (102939527); very-long-chain ceramide synthase: CERS2 (102929497); very-long-chain ceramide synthase / ultra-long-chain ceramide synthase: CERS3 (102939917).
(4) Dihydroceramide <=> N-Acylsphingosine. Dihydroceramide + 2 Ferrocytochrome b5 + Oxygen + 2 H+ <=> N-Acylsphingosine + 2 Ferricytochrome b5 + 2 H2O (R06519, EC 1.14.19.17). Catalysed by sphingolipid 4-desaturase/C4-monooxygenase: DEGS1 (102936544), 102939815, DEGS2 (102941197).
(5) N-Acylsphingosine <=> Sphingosine. N-Acylsphingosine + H2O <=> Fatty acid + Sphingosine (R01494, EC 3.5.1.23). Catalysed by alkaline ceramidase: ACER2 (102938323), ACER1 (102938631); acid ceramidase: ASAH1 (102930137); neutral ceramidase: 102945456.

[N-glycan precursor trimming (module M00073, complete in this genome)]
(1) (Glc)3 (GlcNAc)2 (Man)9 (Asn)1 <=> (Glc)2 (GlcNAc)2 (Man)9 (Asn)1. H2O + G00009 <=> beta-D-Glucose + G00171 (R05979, EC 3.2.1.106). Catalysed by mannosyl-oligosaccharide glucosidase: MOGS (102941231).
(2) (Glc)2 (GlcNAc)2 (Man)9 (Asn)1 <=> (Glc)1 (GlcNAc)2 (Man)9 (Asn)1. H2O + G00171 <=> D-Glucose + G00010 (R05980, EC 3.2.1.207). Catalysed by mannosyl-oligosaccharide alpha-1,3-glucosidase: GANAB (102946989).
(3) (Glc)1 (GlcNAc)2 (Man)9 (Asn)1 <=> (GlcNAc)2 (Man)9 (Asn)1. H2O + G00010 <=> D-Glucose + G00011 (R05981, EC 3.2.1.207). Catalysed by mannosyl-oligosaccharide alpha-1,3-glucosidase: GANAB.
(4) (GlcNAc)2 (Man)9 (Asn)1 <=> (GlcNAc)2 (Man)8 (Asn)1. H2O + G00011 <=> D-Mannose + G10694 (R06722, EC 3.2.1.209). Catalysed by endoplasmic reticulum Man9GlcNAc2 1,2-alpha-mannosidase: MAN1B1 (102942408).
(5) (GlcNAc)2 (Man)8 (Asn)1 <=> (GlcNAc)2 (Man)5 (Asn)1. G10694 + 3 H2O <=> G00012 + 3 D-Mannose (R12479, EC 3.2.1.113). Catalysed by mannosyl-oligosaccharide alpha-1,2-mannosidase: MAN1C1 (102930970), MAN1A2 (102934433), MAN1A1 (102944110).

[Keratan sulfate degradation (module M00079, complete in this genome)]
(1) Keratan sulfate <=> (Gal)2 (GlcNAc)2 (S)3. Reaction R07805. No gene is listed for this step.
(2) (Gal)2 (GlcNAc)2 (S)3 <=> (Gal)2 (GlcNAc)2 (S)2. G01945 + H2O <=> G01977 + Sulfate (R07806, EC 3.1.6.4). Catalysed by N-acetylgalactosamine-6-sulfatase: GALNS (102937794).
(3) (Gal)2 (GlcNAc)2 (S)2 <=> (Gal)1 (GlcNAc)2 (S)2. G01977 + H2O <=> G13073 + D-Galactose (R07807, EC 3.2.1.23). Catalysed by beta-galactosidase: GLB1 (102945910).
(4) (Gal)1 (GlcNAc)2 (S)2 <=> (Gal)1 (GlcNAc)2 (S)1. G13073 + H2O <=> G13074 + Sulfate (R07808, EC 3.1.6.14). Catalysed by N-acetylglucosamine-6-sulfatase: 102930458, GNS.
(5) (Gal)1 (GlcNAc)2 (S)1 <=> (Gal)1 (GlcNAc)1 (S)1. G13074 + H2O <=> G01391 + N-Acetyl-D-glucosamine (R07809, EC 3.2.1.52). Catalysed by hexosaminidase: HEXB (102931544), HEXA (102945481).
- Alternative to steps 4-5: (Gal)1 (GlcNAc)2 (S)2 <=> (Gal)1 (GlcNAc)1 (S)1. G13073 + H2O <=> G01391 + N-Acetyl-D-glucosamine 6-sulfate (R07810, EC 3.2.1.52). Catalysed by hexosaminidase: HEXB, HEXA.

[Molybdenum cofactor biosynthesis, GTP => molybdenum cofactor (module M00880, complete in this genome)]
(1) GTP <=> (8S)-3',8-Cyclo-7,8-dihydroguanosine 5'-triphosphate. GTP + S-Adenosyl-L-methionine + Reduced acceptor <=> (8S)-3',8-Cyclo-7,8-dihydroguanosine 5'-triphosphate + 5'-Deoxyadenosine + L-Methionine + Acceptor (R09394, EC 4.1.99.22). Catalysed by GTP 3',8-cyclase / cyclic pyranopterin monophosphate synthase: MOCS1 (102947122).
(2) (8S)-3',8-Cyclo-7,8-dihydroguanosine 5'-triphosphate <=> Precursor Z. (8S)-3',8-Cyclo-7,8-dihydroguanosine 5'-triphosphate + H2O <=> Precursor Z + Diphosphate (R11372, EC 4.6.1.17). Catalysed by GTP 3',8-cyclase / cyclic pyranopterin monophosphate synthase: MOCS1.
(3) Precursor Z <=> Molybdopterin. Precursor Z + 2 Thiocarboxy-[sulfur-carrier protein] <=> Molybdopterin + 2 Sulfur-carrier protein (R09395, EC 2.8.1.12). Catalysed by molybdopterin synthase catalytic subunit: 114018190.
(4) Molybdopterin <=> Adenylated molybdopterin. ATP + Molybdopterin <=> Diphosphate + Adenylated molybdopterin (R09726, EC 2.7.7.75). Catalysed by gephyrin: GPHN (102936104).
(5) Adenylated molybdopterin <=> Molybdoenzyme molybdenum cofactor. Adenylated molybdopterin + Molybdate <=> Molybdoenzyme molybdenum cofactor + AMP + H2O (R09735, EC 2.10.1.1). Catalysed by gephyrin: GPHN.

[Guanine ribonucleotide degradation, GMP => Urate (module M00959, complete in this genome)]
(1) GMP <=> Guanosine. GMP + H2O <=> Guanosine + Orthophosphate (R01227, EC 3.1.3.5). Catalysed by 5'-nucleotidase: NT5C1A, NT5C, NT5C2, NT5M, 102947650, 102947995, 102948236; 5'-nucleotidase: NT5E.
(2) Guanosine <=> Guanine. Guanosine + Orthophosphate <=> Guanine + alpha-D-Ribose 1-phosphate (R02147, EC 2.4.2.1). Catalysed by purine-nucleoside phosphorylase: PNP; purine-nucleoside/S-methyl-5'-thioadenosine phosphorylase / adenosine deaminase: LACC1.
(3) Guanine <=> Xanthine. Guanine + H2O <=> Xanthine + Ammonia (R01676, EC 3.5.4.3). Catalysed by guanine deaminase: GDA (102944093).
(4) Xanthine <=> Urate. Reaction R02103 (XDH), as in step 7 of module M00958. Alternatively: Reaction R02107 (XDH), as in step 7 of module M00958.

[CMP-Neu5Ac/Neu5Gc biosynthesis, animals, UDP-GlcNAc => CMP-Neu5Ac => CMP-Neu5Gc (module M00955, complete in this genome)]
(1) UDP-N-acetyl-alpha-D-glucosamine <=> N-Acetyl-D-mannosamine. UDP-N-acetyl-alpha-D-glucosamine + H2O <=> N-Acetyl-D-mannosamine + UDP (R00414, EC 3.2.1.183). Catalysed by bifunctional UDP-N-acetylglucosamine 2-epimerase / N-acetylmannosamine kinase: GNE (102934295).
(2) N-Acetyl-D-mannosamine <=> N-Acetyl-D-mannosamine 6-phosphate. ATP + N-Acetyl-D-mannosamine <=> ADP + N-Acetyl-D-mannosamine 6-phosphate (R02705, EC 2.7.1.60). Catalysed by bifunctional UDP-N-acetylglucosamine 2-epimerase / N-acetylmannosamine kinase: GNE.
(3) N-Acetyl-D-mannosamine 6-phosphate <=> N-Acetylneuraminate 9-phosphate. N-Acetylneuraminate 9-phosphate + Orthophosphate <=> N-Acetyl-D-mannosamine 6-phosphate + Phosphoenolpyruvate + H2O (R04435, EC 2.5.1.56, 2.5.1.57). Catalysed by sialic acid synthase: NANS (102930222).
(4) N-Acetylneuraminate 9-phosphate <=> N-Acetylneuraminate. N-Acetylneuraminate 9-phosphate + H2O <=> N-Acetylneuraminate + Orthophosphate (R01805, EC 3.1.3.29). Catalysed by N-acylneuraminate-9-phosphatase: NANP (102933873).
(5) N-Acetylneuraminate <=> CMP-N-acetylneuraminate. CTP + N-Acetylneuraminate <=> Diphosphate + CMP-N-acetylneuraminate (R01117, EC 2.7.7.43). Catalysed by N-acylneuraminate/3-deoxy-D-glycero-D-galacto-nononate cytidylyltransferase: CMAS (102944186).
(6) CMP-N-acetylneuraminate <=> CMP-N-glycoloylneuraminate. Reaction R01115. No gene is listed for this step.

[Thyroid hormone biosynthesis, tyrosine => triiodothyronine/thyroxine (module M00043, complete in this genome)]
(1) L-Tyrosine <=> 3-Iodo-L-tyrosine. Hydroiodic acid + 3-Iodo-L-tyrosine <=> Iodine + L-Tyrosine (R03539, EC 1.11.1.8). Catalysed by thyroid peroxidase: TPO (102940210).
(2) 3-Iodo-L-tyrosine <=> 3,5-Diiodo-L-tyrosine. Hydroiodic acid + 3,5-Diiodo-L-tyrosine <=> 3-Iodo-L-tyrosine + Iodine (R03973, EC 1.11.1.8). Catalysed by thyroid peroxidase: TPO.
(3) 3,5-Diiodo-L-tyrosine <=> Triiodothyronine. 3-Iodo-L-tyrosine + 3,5-Diiodo-L-tyrosine + Hydrogen peroxide <=> Triiodothyronine + Dehydroalanine + 2 H2O (R03953, EC 1.11.1.8). Catalysed by thyroid peroxidase: TPO.
(4) From the product of step 2: 3,5-Diiodo-L-tyrosine <=> Thyroxine. 2 3,5-Diiodo-L-tyrosine + Hydrogen peroxide <=> Thyroxine + Dehydroalanine + 2 H2O (R03208, EC 1.11.1.8). Catalysed by thyroid peroxidase: TPO.

[Methionine degradation (module M00035, complete in this genome)]
(1) L-Methionine <=> S-Adenosyl-L-methionine. Reaction R00177 (MAT2B, MAT1A, MAT2A), as in step 1 of module M00034.
(2) S-Adenosyl-L-methionine <=> S-Adenosyl-L-homocysteine. S-Adenosyl-L-methionine + DNA cytosine <=> S-Adenosyl-L-homocysteine + 5-Methylcytosine in DNA (R04858, EC 2.1.1.37). Catalysed by DNA (cytosine-5)-methyltransferase 1: DNMT1 (102946505); DNA (cytosine-5)-methyltransferase 3: DNMT3A (102939867).
(3) S-Adenosyl-L-homocysteine <=> L-Homocysteine. S-Adenosyl-L-homocysteine + H2O <=> Adenosine + L-Homocysteine (R00192, EC 3.13.2.1). Catalysed by adenosylhomocysteinase: AHCYL2 (102930740), AHCY (102932641), AHCYL1 (102938042).
(4) L-Serine + L-Homocysteine <=> L-Cystathionine. L-Serine + L-Homocysteine <=> L-Cystathionine + H2O (R01290, EC 4.2.1.22). Catalysed by cystathionine beta-synthase: 102931998, 102932224.

[Adenine ribonucleotide biosynthesis, IMP => ADP,ATP (module M00049, complete in this genome)]
(1) IMP <=> N6-(1,2-Dicarboxyethyl)-AMP. GTP + IMP + L-Aspartate <=> GDP + Orthophosphate + N6-(1,2-Dicarboxyethyl)-AMP (R01135, EC 6.3.4.4). Catalysed by adenylosuccinate synthase: ADSS1 (102939460), 102947883, ADSS2 (102948039).
(2) N6-(1,2-Dicarboxyethyl)-AMP <=> AMP. N6-(1,2-Dicarboxyethyl)-AMP <=> Fumarate + AMP (R01083, EC 4.3.2.2). Catalysed by adenylosuccinate lyase: ADSL.
(3) AMP => ADP. ATP + AMP <=> 2 ADP (R00127, EC 2.7.4.3). Catalysed by adenylate kinase: 102931811, 102940027, AK7 (102940097), AK8 (102940387), AK2 (102942635), AK1 (102943328), AK4 (102945059), AK5 (102945649); adenylate kinase: AK6 (102940440); adenylate/nucleoside-diphosphate kinase: AK9. Alternatively: Nucleoside triphosphate + AMP <=> NDP + ADP (R00333, EC 2.7.4.10). Catalysed by nucleoside-triphosphate--adenylate kinase: AK3 (102932160).
(4) ADP <=> ATP. ATP + NDP <=> ADP + Nucleoside triphosphate (R00331, EC 2.7.4.6). Catalysed by nucleoside-diphosphate kinase: NME4, 102930643, 102931021, NME6, NME3, NME7; adenylate/nucleoside-diphosphate kinase: AK9.

[Inositol phosphate metabolism, PI=> PIP2 => Ins(1,4,5)P3 => Ins(1,3,4,5)P4 (module M00130, complete in this genome)]
(1) 1-Phosphatidyl-D-myo-inositol <=> 1-Phosphatidyl-1D-myo-inositol 4-phosphate. ATP + 1-Phosphatidyl-D-myo-inositol <=> ADP + 1-Phosphatidyl-1D-myo-inositol 4-phosphate (R03361, EC 2.7.1.67). Catalysed by phosphatidylinositol 4-kinase A: PI4KA (102941020); phosphatidylinositol 4-kinase type 2: PI4K2A (102931428), PI4K2B (102944599); phosphatidylinositol 4-kinase B: PI4KB (102932909).
(2) 1-Phosphatidyl-1D-myo-inositol 4-phosphate <=> 1-Phosphatidyl-D-myo-inositol 4,5-bisphosphate. ATP + 1-Phosphatidyl-1D-myo-inositol 4-phosphate <=> ADP + 1-Phosphatidyl-D-myo-inositol 4,5-bisphosphate (R03469, EC 2.7.1.68). Catalysed by 1-phosphatidylinositol-4-phosphate 5-kinase: 102940695, PIP5K1B (102947027), PIP5K1C (102947100); phosphatidylinositol-4-phosphate 5-kinase-like protein 1: PIP5KL1 (102932642).
(3) 1-Phosphatidyl-D-myo-inositol 4,5-bisphosphate <=> D-myo-Inositol 1,4,5-trisphosphate. 1-Phosphatidyl-D-myo-inositol 4,5-bisphosphate + H2O <=> D-myo-Inositol 1,4,5-trisphosphate + 1,2-Diacyl-sn-glycerol (R03435, EC 3.1.4.11). Catalysed by phosphatidylinositol phospholipase C, gamma-1: PLCG1 (102944142), 102946940; phosphatidylinositol phospholipase C, delta: PLCD1 (102932314), PLCD4 (102935898), PLCD3 (102944425); phosphatidylinositol phospholipase C, beta: PLCB2 (102931046), PLCB3 (102932254), PLCB1 (102942020), PLCB4 (102942246); phosphatidylinositol phospholipase C, gamma-2: PLCG2 (102930635); phosphatidylinositol phospholipase C, epsilon: PLCE1 (102943550); phosphatidylinositol phospholipase C, zeta: PLCZ1 (102941985); phosphatidylinositol phospholipase C, eta: PLCH2 (102935782), PLCH1 (102942071).
(4) D-myo-Inositol 1,4,5-trisphosphate <=> 1D-myo-Inositol 1,3,4,5-tetrakisphosphate. ATP + D-myo-Inositol 1,4,5-trisphosphate <=> ADP + 1D-myo-Inositol 1,3,4,5-tetrakisphosphate (R03433, EC 2.7.1.127). Catalysed by 1D-myo-inositol-triphosphate 3-kinase: 102937000, ITPKA (102938674), ITPKC (102944479), ITPKB (102945685).

[Inositol phosphate metabolism, Ins(1,3,4,5)P4 => Ins(1,3,4)P3 => myo-inositol (module M00131, complete in this genome)]
(1) 1D-myo-Inositol 1,3,4,5-tetrakisphosphate <=> 1D-myo-Inositol 1,3,4-trisphosphate. 1D-myo-Inositol 1,3,4,5-tetrakisphosphate + H2O <=> 1D-myo-Inositol 1,3,4-trisphosphate + Orthophosphate (R03430, EC 3.1.3.56). Catalysed by inositol polyphosphate 5-phosphatase INPP5A: INPP5A (102929515); inositol polyphosphate 5-phosphatase INPP5J/K: INPP5J (102943056), INPP5K (102944286).
(2) 1D-myo-Inositol 1,3,4-trisphosphate <=> D-myo-Inositol 3,4-bisphosphate. 1D-myo-Inositol 1,3,4-trisphosphate + H2O <=> D-myo-Inositol 3,4-bisphosphate + Orthophosphate (R03427, EC 3.1.3.57). Catalysed by inositol polyphosphate 1-phosphatase: INPP1 (102940917), 102947691.
(3) D-myo-Inositol 3,4-bisphosphate <=> 1D-myo-Inositol 3-phosphate. D-myo-Inositol 3,4-bisphosphate + H2O <=> 1D-myo-Inositol 3-phosphate + Orthophosphate (R04372, EC 3.1.3.66). Catalysed by inositol polyphosphate-4-phosphatase: INPP4B (102930596), INPP4A (102947983).
(4) 1D-myo-Inositol 3-phosphate <=> myo-Inositol. 1D-myo-Inositol 3-phosphate + H2O <=> myo-Inositol + Orthophosphate (R01187, EC 3.1.3.25). Catalysed by myo-inositol-1(or 4)-monophosphatase: IMPA2 (102944081), IMPA1 (102944127).

[Glycosaminoglycan biosynthesis, linkage tetrasaccharide (module M00057, complete in this genome)]
(1) [Protein]-L-serine <=> (Xyl)1 (Ser)1. UDP-D-xylose + [Protein]-L-serine <=> UDP + G00154 (R05925, EC 2.4.2.26). Catalysed by protein xylosyltransferase: XYLT2 (102937617), XYLT1 (102940763).
(2) (Xyl)1 (Ser)1 <=> (Gal)1 (Xyl)1 (Ser)1. UDP-D-galactose + G00154 <=> UDP + G00155 (R05926, EC 2.4.1.133). Catalysed by xylosylprotein 4-beta-galactosyltransferase: B4GALT7 (102946711).
(3) (Gal)1 (Xyl)1 (Ser)1 <=> (Gal)2 (Xyl)1 (Ser)1. UDP-D-galactose + G00155 <=> UDP + G00156 (R05927, EC 2.4.1.134). Catalysed by galactosylxylosylprotein 3-beta-galactosyltransferase: B3GALT6 (102942046).
(4) (Gal)2 (Xyl)1 (Ser)1 <=> (Gal)2 (GlcA)1 (Xyl)1 (Ser)1. UDP-D-glucuronate + G00156 <=> UDP + G00157 (R05928, EC 2.4.1.135). Catalysed by galactosylgalactosylxylosylprotein 3-beta-glucuronosyltransferase 3: B3GAT3 (102941550).

[Melatonin biosynthesis, animals, tryptophan => serotonin => melatonin (module M00037, complete in this genome)]
(1) L-Tryptophan <=> 5-Hydroxy-L-tryptophan. Tetrahydrobiopterin + L-Tryptophan + Oxygen <=> 5-Hydroxy-L-tryptophan + Dihydrobiopterin + H2O (R01814, EC 1.14.16.4). Catalysed by tryptophan 5-monooxygenase: TPH2 (102930035), TPH1 (102934830).
(2) 5-Hydroxy-L-tryptophan <=> Serotonin. 5-Hydroxy-L-tryptophan <=> Serotonin + CO2 (R02701, EC 4.1.1.28). Catalysed by aromatic-L-amino-acid/L-tryptophan decarboxylase: DDC.
(3) Serotonin <=> N-Acetylserotonin. Acetyl-CoA + Serotonin <=> CoA + N-Acetylserotonin (R02911, EC 2.3.1.87). Catalysed by arylalkylamine N-acetyltransferase: AANAT (102939980).
(4) N-Acetylserotonin <=> Melatonin. S-Adenosyl-L-methionine + N-Acetylserotonin <=> S-Adenosyl-L-homocysteine + Melatonin (R03130, EC 2.1.1.4). Catalysed by acetylserotonin O-methyltransferase: 102941645, 102941873.

[Histidine degradation, histidine => N-formiminoglutamate => glutamate (module M00045, complete in this genome)]
(1) L-Histidine <=> Urocanate. L-Histidine <=> Urocanate + Ammonia (R01168, EC 4.3.1.3). Catalysed by histidine ammonia-lyase: HAL (102943452).
(2) Urocanate <=> 4-Imidazolone-5-propanoate. 4-Imidazolone-5-propanoate <=> Urocanate + H2O (R02914, EC 4.2.1.49). Catalysed by urocanate hydratase: UROC1 (102939859).
(3) 4-Imidazolone-5-propanoate <=> N-Formimino-L-glutamate. 4-Imidazolone-5-propanoate + H2O <=> N-Formimino-L-glutamate (R02288, EC 3.5.2.7). Catalysed by imidazolonepropionase: AMDHD1 (102943666).
(4) N-Formimino-L-glutamate <=> N-Formyl-L-glutamate. Reaction R02286. No gene is listed for this step.
(5) N-Formyl-L-glutamate <=> L-Glutamate. Reaction R00525. No gene is listed for this step.
- Alternative to steps 4-5: N-Formimino-L-glutamate <=> L-Glutamate. 5-Formiminotetrahydrofolate + L-Glutamate <=> Tetrahydrofolate + N-Formimino-L-glutamate (R02287, EC 2.1.2.5). Catalysed by glutamate formiminotransferase / formiminotetrahydrofolate cyclodeaminase: FTCD (102945805).

[Glycine cleavage system (module M00621, complete in this genome)]
(1) Glycine + Lipoylprotein <=> [Protein]-S8-aminomethyldihydrolipoyllysine + CO2 (R03425, EC 1.4.4.2). Catalysed by glycine cleavage system P protein (glycine dehydrogenase): GLDC (102934487).
(2) [Protein]-S8-aminomethyldihydrolipoyllysine + Tetrahydrofolate <=> Dihydrolipoylprotein + 5,10-Methylenetetrahydrofolate + Ammonia (R04125, EC 2.1.2.10). Catalysed by glycine cleavage system T protein (aminomethyltransferase): AMT (102934727).
(3) Dihydrolipoylprotein <=> Lipoylprotein. Dihydrolipoylprotein + NAD+ <=> Lipoylprotein + NADH + H+ (R03815, EC 1.8.1.4). Catalysed by dihydrolipoyl dehydrogenase: DLD.
(4) From the substrate of step 2: Glycine + Tetrahydrofolate <=> Ammonia + 5,10-Methylenetetrahydrofolate. Glycine + Tetrahydrofolate + NAD+ <=> 5,10-Methylenetetrahydrofolate + Ammonia + CO2 + NADH + H+ (R01221, EC 1.4.1.27). Catalysed by glycine cleavage system P protein (glycine dehydrogenase): GLDC; dihydrolipoyl dehydrogenase: DLD; glycine cleavage system T protein (aminomethyltransferase): AMT; glycine cleavage system H protein: GCSH (102940954).

[Galactose degradation, Leloir pathway, galactose => alpha-D-glucose-1P (module M00632, complete in this genome)]
(1) D-Galactose <=> alpha-D-Galactose (R10619, EC 5.1.3.3). Catalysed by aldose 1-epimerase: GALM (102940512).
(2) alpha-D-Galactose <=> alpha-D-Galactose 1-phosphate. ATP + alpha-D-Galactose <=> ADP + alpha-D-Galactose 1-phosphate (R01092, EC 2.7.1.6). Catalysed by galactokinase: GALK1 (102943533).
(3) alpha-D-Galactose 1-phosphate + UDP-glucose <=> UDP-alpha-D-galactose + D-Glucose 1-phosphate. UDP-glucose + alpha-D-Galactose 1-phosphate <=> D-Glucose 1-phosphate + UDP-alpha-D-galactose (R00955, EC 2.7.7.12). Catalysed by UDPglucose--hexose-1-phosphate uridylyltransferase: GALT (102930955).
(4) UDP-alpha-D-galactose <=> UDP-glucose. UDP-glucose <=> UDP-alpha-D-galactose (R00291, EC 5.1.3.2). Catalysed by UDP-glucose 4-epimerase: GALE (102930160).

[Sulfoglycolipids biosynthesis, ceramide/1-alkyl-2-acylglycerol => sulfatide/seminolipid (module M00067, complete in this genome)]
(1) N-Acylsphingosine <=> Galactosylceramide. UDP-alpha-D-galactose + N-Acylsphingosine <=> UDP + Galactosylceramide (R01500, EC 2.4.1.47). Catalysed by ceramide galactosyltransferase: UGT8 (102936934), 102941238.
(2) Galactosylceramide <=> Sulfatide. 3'-Phosphoadenylyl sulfate + Galactosylceramide <=> Adenosine 3',5'-bisphosphate + Sulfatide (R04017, EC 2.8.2.11). Catalysed by galactosylceramide sulfotransferase: GAL3ST1 (102935410), 102940064.
(3) New starting compound: 1-Alkyl-2-acylglycerol <=> Galactosyl-1-alkyl-2-acylglycerol. 1-Alkyl-2-acylglycerol + UDP-alpha-D-galactose <=> Galactosyl-1-alkyl-2-acylglycerol + UDP (R10804, EC 2.4.1.47). Catalysed by ceramide galactosyltransferase: UGT8, 102941238.
(4) Galactosyl-1-alkyl-2-acylglycerol <=> Seminolipid. 3'-Phosphoadenylyl sulfate + Galactosyl-1-alkyl-2-acylglycerol <=> Adenosine 3',5'-bisphosphate + Seminolipid (R10805, EC 2.8.2.11). Catalysed by galactosylceramide sulfotransferase: GAL3ST1, 102940064.

[Dermatan sulfate degradation (module M00076, complete in this genome)]
(1) Dermatan sulfate <=> (GalNAc)2 (GlcA)1 (LIdoA)1 (S)3. Reaction R07820. No gene is listed for this step.
(2) (GalNAc)2 (GlcA)1 (LIdoA)1 (S)3 <=> (GalNAc)2 (GlcA)1 (LIdoA)1 (S)2. G13041 + H2O <=> G13042 + Sulfate (R07821, EC 3.1.6.13). Catalysed by iduronate 2-sulfatase: IDS.
(3) (GalNAc)2 (GlcA)1 (LIdoA)1 (S)2 <=> (GalNAc)2 (GlcA)1 (S)2. G13042 + H2O <=> G12336 + L-Iduronic acid (R07822, EC 3.2.1.76). Catalysed by L-iduronidase: IDUA.
(4) (GalNAc)2 (GlcA)1 (S)2 <=> (GalNAc)2 (GlcA)1 (S)1. G12336 + H2O <=> G13043 + Sulfate (R07823, EC 3.1.6.12). Catalysed by arylsulfatase B: ARSB (102947173).
(5) (GalNAc)2 (GlcA)1 (S)1 <=> DWA-2. G13043 + H2O <=> DWA-2 + N-Acetylgalactosamine (R07824, EC 3.2.1.35). Catalysed by hyaluronoglucosaminidase: SPAM1 (102931696), 102933270, 102933500, HYAL3 (102935818), HYAL2 (102936282), HYAL1 (102944161), 102946634.

[Fatty acid biosynthesis, initiation (module M00082, complete in this genome)]
(1) Acetyl-CoA <=> Malonyl-CoA. ATP + Acetyl-CoA + HCO3- <=> ADP + Orthophosphate + Malonyl-CoA (R00742, EC 6.4.1.2). Catalysed by acetyl-CoA carboxylase / biotin carboxylase 2: ACACB (102942822); acetyl-CoA carboxylase / biotin carboxylase 1: ACACA (102944285).
(2) Malonyl-CoA <=> Malonyl-[acyl-carrier protein]. Malonyl-CoA + Acyl-carrier protein <=> CoA + Malonyl-[acyl-carrier protein] (R01626, EC 2.3.1.39, 2.3.1.85). Catalysed by [acyl-carrier-protein] S-malonyltransferase: MCAT (102938984); fatty acid synthase, animal type: FASN.
(3) From the substrate of step 1: Acetyl-CoA <=> Acetyl-[acyl-carrier protein]. Acetyl-CoA + Acyl-carrier protein <=> CoA + Acetyl-[acyl-carrier protein] (R01624, EC 2.3.1.85). Catalysed by fatty acid synthase, animal type: FASN.
(4) Acetyl-[acyl-carrier protein] + Malonyl-[acyl-carrier protein] <=> Acetoacetyl-[acp]. Reaction R04355 (FASN, OXSM), as in step 1 of module M00083.

[Triacylglycerol biosynthesis (module M00089, complete in this genome)]
(1) sn-Glycerol 3-phosphate <=> 1-Acyl-sn-glycerol 3-phosphate. sn-Glycerol 3-phosphate + Acyl-CoA <=> 1-Acyl-sn-glycerol 3-phosphate + CoA (R00851, EC 2.3.1.15). Catalysed by glycerol-3-phosphate O-acyltransferase 1/2: GPAT2 (102931182), GPAM (102933315); glycerol-3-phosphate O-acyltransferase 3/4: GPAT4 (102932977), GPAT3 (102944010).
(2) 1-Acyl-sn-glycerol 3-phosphate <=> Phosphatidate. Phosphatidate + CoA <=> 1-Acyl-sn-glycerol 3-phosphate + Acyl-CoA (R02241, EC 2.3.1.51). Catalysed by lysophosphatidate acyltransferase: AGPAT2 (102936043); lysocardiolipin and lysophospholipid acyltransferase: LCLAT1 (102931199); lysophospholipid acyltransferase 1/2: MBOAT2 (102931134), MBOAT1 (102933017); lysophosphatidic acid acyltransferase / lysophosphatidylinositol acyltransferase: AGPAT3 (102934198), AGPAT4 (102934495); lysophosphatidiate acyltransferase: AGPAT5 (102931820).
(3) Phosphatidate <=> 1,2-Diacyl-sn-glycerol. Phosphatidate + H2O <=> 1,2-Diacyl-sn-glycerol + Orthophosphate (R02239, EC 3.1.3.4). Catalysed by phospholipid phosphatase: 102933032, PLPP1 (102937547), PLPP3 (102939201), PLPP2 (102945370); phosphatidate phosphatase LPIN: LPIN1 (102935162), LPIN3 (102938613), LPIN2 (102939379).
(4) 1,2-Diacyl-sn-glycerol <=> Triacylglycerol. Triacylglycerol + CoA <=> 1,2-Diacyl-sn-glycerol + Acyl-CoA (R02251, EC 2.3.1.20). Catalysed by diacylglycerol O-acyltransferase 1: 102930647, DGAT1 (102932469); diacylglycerol O-acyltransferase 2: 102929519, DGAT2 (102930862).

[UDP-GlcNAc biosynthesis, eukaryotes, Fru-6P => UDP-GlcNAc (module M00892, complete in this genome)]
(1) D-Fructose 6-phosphate <=> D-Glucosamine 6-phosphate. L-Glutamine + D-Fructose 6-phosphate <=> L-Glutamate + D-Glucosamine 6-phosphate (R00768, EC 2.6.1.16). Catalysed by glutamine---fructose-6-phosphate transaminase (isomerizing): GFPT2 (102935199), GFPT1 (102944455).
(2) D-Glucosamine 6-phosphate <=> N-Acetyl-D-glucosamine 6-phosphate. Acetyl-CoA + D-Glucosamine 6-phosphate <=> CoA + N-Acetyl-D-glucosamine 6-phosphate (R02058, EC 2.3.1.4). Catalysed by glucosamine-phosphate N-acetyltransferase: GNPNAT1 (102933343).
(3) N-Acetyl-D-glucosamine 6-phosphate <=> N-Acetyl-alpha-D-glucosamine 1-phosphate (R08193, EC 5.4.2.3). Catalysed by phosphoacetylglucosamine mutase: PGM3 (102933940).
(4) N-Acetyl-alpha-D-glucosamine 1-phosphate <=> UDP-N-acetyl-alpha-D-glucosamine. UTP + N-Acetyl-alpha-D-glucosamine 1-phosphate <=> Diphosphate + UDP-N-acetyl-alpha-D-glucosamine (R00416, EC 2.7.7.23). Catalysed by UDP-N-acetylglucosamine/UDP-N-acetylgalactosamine diphosphorylase: UAP1 (102943180), UAP1L1 (102944856).

[Proline metabolism (module M00972, complete in this genome)]
(1) L-Ornithine <=> L-Glutamate 5-semialdehyde. L-Ornithine + 2-Oxoglutarate <=> L-Glutamate 5-semialdehyde + L-Glutamate (R00667, EC 2.6.1.13). Catalysed by ornithine--oxo-acid transaminase: OAT (102936175).
(2) L-Glutamate 5-semialdehyde <=> (S)-1-Pyrroline-5-carboxylate. L-Glutamate 5-semialdehyde <=> (S)-1-Pyrroline-5-carboxylate + H2O (R03314). Non-enzymatic.
(3) (S)-1-Pyrroline-5-carboxylate <=> L-Proline. L-Proline + NAD+ <=> (S)-1-Pyrroline-5-carboxylate + NADH + H+ (R01248, EC 1.5.1.2). Catalysed by pyrroline-5-carboxylate reductase: PYCR1 (102932522), PYCR3 (102943347). Alternatively: L-Proline + NADP+ <=> (S)-1-Pyrroline-5-carboxylate + NADPH + H+ (R01251, EC 1.5.1.2). Catalysed by pyrroline-5-carboxylate reductase: PYCR1, PYCR3.
(4) L-Proline <=> (S)-1-Pyrroline-5-carboxylate. L-Proline + Quinone <=> (S)-1-Pyrroline-5-carboxylate + Hydroquinone (R01253, EC 1.5.5.2). Catalysed by proline dehydrogenase: 102932122.

[GPI-anchor remodeling (module M00983, complete in this genome)]
(1) C22970 <=> C22971. C22970 + H2O <=> C22971 + Hexadecanoic acid (R13398, EC 3.-.-.-). Catalysed by GPI inositol-deacylase: PGAP1 (102934300).
(2) C22971 <=> C22963. C22971 + H2O <=> C22963 + Ethanolamine phosphate (R13399, EC 3.1.-.-). Catalysed by ethanolamine phosphate phosphodiesterase: MPPE1 (102932662).
(3) C22963 <=> C22964. C22963 + H2O <=> C22964 + Unsaturated fatty acid (R13394, EC 3.1.1.-). Catalysed by post-GPI attachment to proteins factor 3: PGAP3 (102947010).
(4) C22964 <=> C22965. C22964 + Stearoyl-CoA <=> C22965 + CoA (R13396, EC 2.3.1.-). Catalysed by post-GPI attachment to proteins factor 2: PGAP2 (102936913).

[Serine biosynthesis, glycerate-3P => serine (module M00020, complete in this genome)]
(1) 3-Phospho-D-glycerate <=> 3-Phosphonooxypyruvate. 3-Phospho-D-glycerate + NAD+ <=> 3-Phosphonooxypyruvate + NADH + H+ (R01513, EC 1.1.1.95). Catalysed by D-3-phosphoglycerate dehydrogenase / 2-oxoglutarate reductase: PHGDH (102932144).
(2) 3-Phosphonooxypyruvate <=> O-Phospho-L-serine. O-Phospho-L-serine + 2-Oxoglutarate <=> 3-Phosphonooxypyruvate + L-Glutamate (R04173, EC 2.6.1.52). Catalysed by phosphoserine aminotransferase: PSAT1 (102941057).
(3) O-Phospho-L-serine <=> L-Serine. O-Phospho-L-serine + H2O <=> L-Serine + Orthophosphate (R00582, EC 3.1.3.3). Catalysed by phosphoserine phosphatase: PSPH (102930618).

[GABA (gamma-Aminobutyrate) shunt (module M00027, complete in this genome)]
(1) L-Glutamate <=> 4-Aminobutanoate. L-Glutamate <=> 4-Aminobutanoate + CO2 (R00261, EC 4.1.1.15). Catalysed by glutamate decarboxylase: GAD1 (102932280), 102934045, GAD2 (102938465).
(2) 4-Aminobutanoate <=> Succinate semialdehyde. 4-Aminobutanoate + 2-Oxoglutarate <=> Succinate semialdehyde + L-Glutamate (R01648, EC 2.6.1.19). Catalysed by 4-aminobutyrate aminotransferase / (S)-3-amino-2-methylpropionate transaminase: ABAT (102933767).
(3) Succinate semialdehyde <=> Succinate. Succinate semialdehyde + NAD+ + H2O <=> Succinate + NADH + H+ (R00713, EC 1.2.1.24). Catalysed by succinate-semialdehyde dehydrogenase: ALDH5A1 (102931386).

[C10-C20 isoprenoid biosynthesis, non-plant eukaryotes (module M00367, complete in this genome)]
(1) Dimethylallyl diphosphate + Isopentenyl diphosphate <=> Geranyl diphosphate. Dimethylallyl diphosphate + Isopentenyl diphosphate <=> Diphosphate + Geranyl diphosphate (R01658, EC 2.5.1.1). Catalysed by farnesyl diphosphate synthase: FDPS (102943224); geranylgeranyl diphosphate synthase, type III: GGPS1 (102935186).
(2) Geranyl diphosphate + Isopentenyl diphosphate <=> trans,trans-Farnesyl diphosphate. Geranyl diphosphate + Isopentenyl diphosphate <=> Diphosphate + trans,trans-Farnesyl diphosphate (R02003, EC 2.5.1.10). Catalysed by farnesyl diphosphate synthase: FDPS; geranylgeranyl diphosphate synthase, type III: GGPS1.
(3) trans,trans-Farnesyl diphosphate + Isopentenyl diphosphate <=> Geranylgeranyl diphosphate. trans,trans-Farnesyl diphosphate + Isopentenyl diphosphate <=> Diphosphate + Geranylgeranyl diphosphate (R02061, EC 2.5.1.29). Catalysed by geranylgeranyl diphosphate synthase, type III: GGPS1.

[Inositol phosphate metabolism, Ins(1,3,4)P3 => phytate (module M00132, complete in this genome)]
(1) 1D-myo-Inositol 1,3,4-trisphosphate <=> 1D-myo-Inositol 1,3,4,6-tetrakisphosphate. ATP + 1D-myo-Inositol 1,3,4-trisphosphate <=> ADP + 1D-myo-Inositol 1,3,4,6-tetrakisphosphate (R03429, EC 2.7.1.159). Catalysed by inositol-1,3,4-trisphosphate 5/6-kinase / inositol-tetrakisphosphate 1-kinase: 102932685, ITPK1 (102933310).
